# Biosynthesis of cofactors - Thunnus thynnus (Atlantic bluefin tuna)
KEGG pathway tty01240
Organism: Thunnus thynnus (Atlantic bluefin tuna) (Eukaryotes > Animals > Fishes > other Teleostei)
Derived from the reference map by orthology, which does not show that the pathway is active here.
Class: Pathway map

## Heme biosynthesis, animals and fungi, glycine => heme (module M00868, complete in this genome)
Step 1: Glycine => 5-Aminolevulinate. Succinyl-CoA + Glycine <=> 5-Aminolevulinate + CoA + CO2 (R00830, EC 2.3.1.37). Catalysed by 5-aminolevulinate synthase: alas1 (137181306), alas2 (137184325), 137184740.
Step 2: 5-Aminolevulinate => Porphobilinogen. 2 5-Aminolevulinate <=> Porphobilinogen + 2 H2O (R00036, EC 4.2.1.24). Catalysed by porphobilinogen synthase: alad (137170560).
Step 3: Porphobilinogen => Hydroxymethylbilane. 4 Porphobilinogen + H2O <=> Hydroxymethylbilane + 4 Ammonia (R00084, EC 2.5.1.61). Catalysed by hydroxymethylbilane synthase: 137185630.
Step 4: Hydroxymethylbilane => Uroporphyrinogen III. Hydroxymethylbilane <=> Uroporphyrinogen III + H2O (R03165, EC 4.2.1.75). Catalysed by uroporphyrinogen-III synthase: uros (137172780).
Step 5: Uroporphyrinogen III => Coproporphyrinogen III. Uroporphyrinogen III <=> Coproporphyrinogen III + 4 CO2 (R03197, EC 4.1.1.37). Catalysed by uroporphyrinogen decarboxylase: urod (137193680).
Step 6: Coproporphyrinogen III => Protoporphyrinogen IX. Coproporphyrinogen III + Oxygen <=> Protoporphyrinogen IX + 2 CO2 + 2 H2O (R03220, EC 1.3.3.3). Catalysed by coproporphyrinogen III oxidase: cpox (137187751).
Step 7: Protoporphyrinogen IX => Protoporphyrin. Protoporphyrinogen IX + 3 Oxygen <=> Protoporphyrin + 3 Hydrogen peroxide (R03222, EC 1.3.3.4). Catalysed by protoporphyrinogen/coproporphyrinogen III oxidase: ppox (137192017).
Step 8: Protoporphyrin => Heme. Protoporphyrin + Fe2+ <=> Heme + 2 H+ (R00310, EC 4.98.1.1). Catalysed by protoporphyrin/coproporphyrin ferrochelatase: fech (137171392).

## Ubiquinone biosynthesis, eukaryotes, 4-hydroxybenzoate + polyprenyl-PP => ubiquinone (module M00128, complete in this genome)
Step 1: 4-Hydroxybenzoate + all-trans-Polyprenyl diphosphate => 4-Hydroxy-3-polyprenylbenzoate. all-trans-Polyprenyl diphosphate + 4-Hydroxybenzoate <=> 4-Hydroxy-3-polyprenylbenzoate + Diphosphate (R05000, EC 2.5.1.39). Catalysed by 4-hydroxybenzoate polyprenyltransferase: coq2 (137200871).
Step 2: 4-Hydroxy-3-polyprenylbenzoate => 3,4-Dihydroxy-5-polyprenylbenzoate. Reaction R08770. No gene is listed for this step.
Step 3: 3,4-Dihydroxy-5-polyprenylbenzoate => 3-Methoxy-4-hydroxy-5-polyprenylbenzoate. 3,4-Dihydroxy-5-polyprenylbenzoate + S-Adenosyl-L-methionine <=> 3-Methoxy-4-hydroxy-5-polyprenylbenzoate + S-Adenosyl-L-homocysteine (R08771, EC 2.1.1.114). Catalysed by polyprenyldihydroxybenzoate methyltransferase / 3-demethylubiquinol 3-O-methyltransferase: coq3 (137191884).
Step 4: 3-Methoxy-4-hydroxy-5-polyprenylbenzoate => 2-Polyprenyl-6-methoxyphenol. 3-Methoxy-4-hydroxy-5-polyprenylbenzoate <=> 2-Polyprenyl-6-methoxyphenol + CO2 (R08772, EC 4.1.1.130). Catalysed by 4-hydroxy-3-methoxy-5-polyprenylbenzoate decarboxylase: coq4 (137170568).
Step 5: 2-Polyprenyl-6-methoxyphenol => 2-Methoxy-6-all-trans-polyprenyl-1,4-benzoquinol. Reaction R13426. No gene is listed for this step.
Step 6: 2-Methoxy-6-all-trans-polyprenyl-1,4-benzoquinol => 5-Methoxy-2-methyl-3-(all-trans-polyprenyl)benzene-1,4-diol. S-Adenosyl-L-methionine + 2-Methoxy-6-all-trans-polyprenyl-1,4-benzoquinol <=> S-Adenosyl-L-homocysteine + 5-Methoxy-2-methyl-3-(all-trans-polyprenyl)benzene-1,4-diol (R09737, EC 2.1.1.201). Catalysed by 2-methoxy-6-polyprenyl-1,4-benzoquinol methylase: coq5 (137168147).
Step 7: 5-Methoxy-2-methyl-3-(all-trans-polyprenyl)benzene-1,4-diol => 2-Polyprenyl-3-methyl-6-methoxy-1,4-benzoquinone. Reaction R13456. No gene is listed for this step.
Step 8: 2-Polyprenyl-3-methyl-6-methoxy-1,4-benzoquinone => 2-Polyprenyl-3-methyl-5-hydroxy-6-methoxy-1,4-benzoquinone. 2-Polyprenyl-3-methyl-6-methoxy-1,4-benzoquinone + NADH + Oxygen <=> 2-Polyprenyl-3-methyl-5-hydroxy-6-methoxy-1,4-benzoquinone + NAD+ + H2O (R13408, EC 1.14.13.253). Catalysed by 3-demethoxyubiquinone 3-hydroxylase (NADH): coq7 (137178719).
Step 9: 2-Polyprenyl-3-methyl-5-hydroxy-6-methoxy-1,4-benzoquinone => Ubiquinone. 2-Polyprenyl-3-methyl-5-hydroxy-6-methoxy-1,4-benzoquinone + S-Adenosyl-L-methionine <=> Ubiquinone + S-Adenosyl-L-homocysteine (R08781, EC 2.1.1.64). Catalysed by polyprenyldihydroxybenzoate methyltransferase / 3-demethylubiquinol 3-O-methyltransferase: coq3.

## NAD biosynthesis, tryptophan => quinolinate => NAD (module M00912, complete in this genome)
Step 1: L-Tryptophan => L-Formylkynurenine. L-Tryptophan + Oxygen <=> L-Formylkynurenine (R00678, EC 1.13.11.11, 1.13.11.52). Catalysed by tryptophan 2,3-dioxygenase: tdo2a (137189809); indoleamine 2,3-dioxygenase: ido1 (137194831), 137197157.
Step 2: L-Formylkynurenine => L-Kynurenine. Reaction R01959. No gene is listed for this step.
Step 3: L-Kynurenine => 3-Hydroxy-L-kynurenine. Reaction R01960. No gene is listed for this step.
Step 4: 3-Hydroxy-L-kynurenine => 3-Hydroxyanthranilate. 3-Hydroxy-L-kynurenine + H2O <=> 3-Hydroxyanthranilate + L-Alanine (R02668, EC 3.7.1.3). Catalysed by kynureninase: kynu (137177147).
Step 5: 3-Hydroxyanthranilate => 2-Amino-3-carboxymuconate semialdehyde. 3-Hydroxyanthranilate + Oxygen <=> 2-Amino-3-carboxymuconate semialdehyde (R02665, EC 1.13.11.6). Catalysed by 3-hydroxyanthranilate 3,4-dioxygenase: haao (137196654).
Step 6: 2-Amino-3-carboxymuconate semialdehyde => Quinolinate. Quinolinate + H2O <=> 2-Amino-3-carboxymuconate semialdehyde (R04293). Non-enzymatic.
Step 7: Quinolinate => Nicotinate D-ribonucleotide. Nicotinate D-ribonucleotide + Diphosphate + CO2 <=> Quinolinate + 5-Phospho-alpha-D-ribose 1-diphosphate (R03348, EC 2.4.2.19). Catalysed by nicotinate-nucleotide pyrophosphorylase (carboxylating): 137180547.
Step 8: Nicotinate D-ribonucleotide => Deamino-NAD+. ATP + Nicotinate D-ribonucleotide <=> Diphosphate + Deamino-NAD+ (R03005, EC 2.7.7.1, 2.7.7.18). Catalysed by nicotinamide mononucleotide adenylyltransferase: nmnat1 (137185259), nmnat2 (137194795).
Step 9: Deamino-NAD+ => NAD+. ATP + Deamino-NAD+ + L-Glutamine + H2O <=> AMP + Diphosphate + NAD+ + L-Glutamate (R00257, EC 6.3.5.1). Catalysed by NAD+ synthase (glutamine-hydrolysing): nadsyn1 (137187947).

## Adenine ribonucleotide biosynthesis, IMP => ADP,ATP (module M00049, complete in this genome)
Step 1: IMP => N6-(1,2-Dicarboxyethyl)-AMP. GTP + IMP + L-Aspartate <=> GDP + Orthophosphate + N6-(1,2-Dicarboxyethyl)-AMP (R01135, EC 6.3.4.4). Catalysed by adenylosuccinate synthase: adss2l (137195333), adss2 (137197229), adss1 (137200361).
Step 2: N6-(1,2-Dicarboxyethyl)-AMP => AMP. N6-(1,2-Dicarboxyethyl)-AMP <=> Fumarate + AMP (R01083, EC 4.3.2.2). Catalysed by adenylosuccinate lyase: adsl (137168271).
Step 3: AMP => ADP. ATP + AMP <=> 2 ADP (R00127, EC 2.7.4.3). Catalysed by adenylate kinase: ak4 (137187500); adenylate kinase: ak6 (137190422). Alternatively: Nucleoside triphosphate + AMP <=> NDP + ADP (R00333, EC 2.7.4.10). Catalysed by nucleoside-triphosphate--adenylate kinase: ak3 (137170461).
Step 4: ADP => ATP. ATP + NDP <=> ADP + Nucleoside triphosphate (R00331, EC 2.7.4.6). Catalysed by nucleoside-diphosphate kinase: nme4 (137168571), nme6 (137169490), 137172047, nme7 (137188231), 137200778, nme3 (137200835).

## Pyrimidine ribonucleotide biosynthesis, UMP => UDP/UTP,CDP/CTP (module M00052, complete in this genome)
Step 1: UMP <=> UDP. ATP + UMP <=> ADP + UDP (R00158, EC 2.7.4.14). Catalysed by UMP-CMP kinase: cmpk1 (137193919).
Step 2: UDP <=> UTP. ATP + UDP <=> ADP + UTP (R00156, EC 2.7.4.6). Catalysed by nucleoside-diphosphate kinase: nme4, nme6, 137172047, nme7, 137200778, nme3.
Step 3: UTP => CTP. ATP + UTP + Ammonia <=> ADP + Orthophosphate + CTP (R00571, EC 6.3.4.2). Catalysed by CTP synthase: ctps1b (137191126), ctps1a (137198009). Alternatively: ATP + UTP + L-Glutamine + H2O <=> ADP + Orthophosphate + CTP + L-Glutamate (R00573, EC 6.3.4.2). Catalysed by CTP synthase: ctps1b, ctps1a.
Step 4: CTP <=> CDP. ATP + CDP <=> ADP + CTP (R00570, EC 2.7.4.6). Catalysed by nucleoside-diphosphate kinase: nme4, nme6, 137172047, nme7, 137200778, nme3.

## Coenzyme A biosynthesis, pantothenate => CoA (module M00120, complete in this genome)
Step 1: Pantothenate => D-4'-Phosphopantothenate. ATP + Pantothenate <=> ADP + D-4'-Phosphopantothenate (R03018, EC 2.7.1.33). Catalysed by type II pantothenate kinase: pank1a (137197288), pank2 (137199417).
Step 2: D-4'-Phosphopantothenate => (R)-4'-Phosphopantothenoyl-L-cysteine. ATP + D-4'-Phosphopantothenate + L-Cysteine <=> AMP + Diphosphate + (R)-4'-Phosphopantothenoyl-L-cysteine (R04230, EC 6.3.2.51). Catalysed by phosphopantothenate---cysteine ligase (ATP): ppcs (137181354).
Step 3: (R)-4'-Phosphopantothenoyl-L-cysteine => Pantetheine 4'-phosphate. (R)-4'-Phosphopantothenoyl-L-cysteine <=> Pantetheine 4'-phosphate + CO2 (R03269, EC 4.1.1.36). Catalysed by phosphopantothenoylcysteine decarboxylase: ppcdc (137183094).
Step 4: Pantetheine 4'-phosphate => Dephospho-CoA. ATP + Pantetheine 4'-phosphate <=> Diphosphate + Dephospho-CoA (R03035, EC 2.7.7.3). Catalysed by phosphopantetheine adenylyltransferase / dephospho-CoA kinase: coasy (137171648).
Step 5: Dephospho-CoA => CoA. ATP + Dephospho-CoA <=> ADP + CoA (R00130, EC 2.7.1.24). Catalysed by dephospho-CoA kinase: dcakd (137171908); phosphopantetheine adenylyltransferase / dephospho-CoA kinase: coasy.

## Molybdenum cofactor biosynthesis, GTP => molybdenum cofactor (module M00880, complete in this genome)
Step 1: GTP => (8S)-3',8-Cyclo-7,8-dihydroguanosine 5'-triphosphate. GTP + S-Adenosyl-L-methionine + Reduced acceptor <=> (8S)-3',8-Cyclo-7,8-dihydroguanosine 5'-triphosphate + 5'-Deoxyadenosine + L-Methionine + Acceptor (R09394, EC 4.1.99.22). Catalysed by GTP 3',8-cyclase / cyclic pyranopterin monophosphate synthase: mocs1 (137199354).
Step 2: (8S)-3',8-Cyclo-7,8-dihydroguanosine 5'-triphosphate => Precursor Z. (8S)-3',8-Cyclo-7,8-dihydroguanosine 5'-triphosphate + H2O <=> Precursor Z + Diphosphate (R11372, EC 4.6.1.17). Catalysed by GTP 3',8-cyclase / cyclic pyranopterin monophosphate synthase: mocs1.
Step 3: Precursor Z => Molybdopterin. Precursor Z + 2 Thiocarboxy-[sulfur-carrier protein] <=> Molybdopterin + 2 Sulfur-carrier protein (R09395, EC 2.8.1.12). Catalysed by molybdopterin synthase catalytic subunit: 137170786.
Step 4: Molybdopterin => Adenylated molybdopterin. ATP + Molybdopterin <=> Diphosphate + Adenylated molybdopterin (R09726, EC 2.7.7.75). Catalysed by gephyrin: gphnb (137169652), gphna (137200449).
Step 5: Adenylated molybdopterin => Molybdoenzyme molybdenum cofactor. Adenylated molybdopterin + Molybdate <=> Molybdoenzyme molybdenum cofactor + AMP + H2O (R09735, EC 2.10.1.1). Catalysed by gephyrin: gphnb, gphna.

## Ascorbate biosynthesis, animals, glucose-1P => ascorbate (module M00129, partly present)
Step 1: D-Glucose 1-phosphate => UDP-glucose. UTP + D-Glucose 1-phosphate <=> Diphosphate + UDP-glucose (R00289, EC 2.7.7.9). Catalysed by UTP--glucose-1-phosphate uridylyltransferase: 137180290, ugp2b (137197364).
Step 2: UDP-glucose => UDP-glucuronate. UDP-glucose + H2O + 2 NAD+ <=> UDP-glucuronate + 2 NADH + 2 H+ (R00286, EC 1.1.1.22). Catalysed by UDPglucose 6-dehydrogenase: ugdh (137179715).
Step 3: UDP-glucuronate => beta-D-Glucuronoside. UDP-glucuronate + ROH <=> UDP + beta-D-Glucuronoside (R01383, EC 2.4.1.17). Catalysed by glucuronosyltransferase: 137168594, 137168699, 137172151, ugt5g1 (137174295), 137192466, ugt5d1 (137195012), 137201129.
Step 4: beta-D-Glucuronoside => D-Glucuronate. H2O + beta-D-Glucuronoside <=> D-Glucuronate + Alcohol (R01478, EC 3.2.1.31). Catalysed by beta-glucuronidase: gusb (137195278).
Step 5: D-Glucuronate => L-Gulonate. L-Gulonate + NADP+ <=> D-Glucuronate + NADPH + H+ (R01481, EC 1.1.1.2). Catalysed by alcohol dehydrogenase (NADP+): akr1a1b (137188319), akr1a1a (137196109).
Step 6: L-Gulonate => L-Gulono-1,4-lactone. L-Gulono-1,4-lactone + H2O <=> L-Gulonate (R02933, EC 3.1.1.17). Catalysed by gluconolactonase: rgn (137177127).
Step 7: L-Gulono-1,4-lactone => Ascorbate. Reaction R03184 then R00647 or R10053. No gene is listed for this step.

## De novo pyrimidine biosynthesis, glutamine (+ PRPP) => UMP (module M00051, partly present)
Step 1: L-Glutamine => Carbamoyl phosphate. 2 ATP + L-Glutamine + HCO3- + H2O <=> 2 ADP + Orthophosphate + L-Glutamate + Carbamoyl phosphate (R00575, EC 6.3.5.5). Catalysed by carbamoyl-phosphate synthase / aspartate carbamoyltransferase / dihydroorotase: cad (137169408).
Step 2: Carbamoyl phosphate => N-Carbamoyl-L-aspartate. Carbamoyl phosphate + L-Aspartate <=> Orthophosphate + N-Carbamoyl-L-aspartate (R01397, EC 2.1.3.2). Catalysed by carbamoyl-phosphate synthase / aspartate carbamoyltransferase / dihydroorotase: cad.
Step 3: N-Carbamoyl-L-aspartate => (S)-Dihydroorotate. (S)-Dihydroorotate + H2O <=> N-Carbamoyl-L-aspartate (R01993, EC 3.5.2.3). Catalysed by carbamoyl-phosphate synthase / aspartate carbamoyltransferase / dihydroorotase: cad.
Step 4: (S)-Dihydroorotate => Orotate. (S)-Dihydroorotate + Quinone <=> Orotate + Hydroquinone (R01868, EC 1.3.5.2). Catalysed by dihydroorotate dehydrogenase: dhodh (137181448).
Step 5: Orotate + 5-Phospho-alpha-D-ribose 1-diphosphate => Orotidine 5'-phosphate. Orotidine 5'-phosphate + Diphosphate <=> Orotate + 5-Phospho-alpha-D-ribose 1-diphosphate (R01870, EC 2.4.2.10). Catalysed by uridine monophosphate synthetase: umps (137192443).
Step 6: Orotidine 5'-phosphate => UMP. Orotidine 5'-phosphate <=> UMP + CO2 (R00965, EC 4.1.1.23). Catalysed by uridine monophosphate synthetase: umps.

## Heme biosynthesis, bacteria, glutamyl-tRNA => coproporphyrin III => heme (module M00926, partly present)
Step 1: L-Glutamyl-tRNA(Glu) => (S)-4-Amino-5-oxopentanoate. Reaction R04109. No gene is listed for this step.
Step 2: (S)-4-Amino-5-oxopentanoate => 5-Aminolevulinate. Reaction R02272. No gene is listed for this step.
Step 3: 5-Aminolevulinate => Porphobilinogen. Reaction R00036 (alad), as in step 2 of module M00868.
Step 4: Porphobilinogen => Hydroxymethylbilane. Reaction R00084 (137185630), as in step 3 of module M00868.
Step 5: Hydroxymethylbilane => Uroporphyrinogen III. Reaction R03165 (uros), as in step 4 of module M00868.
Step 6: Uroporphyrinogen III => Coproporphyrinogen III. Reaction R03197 (urod), as in step 5 of module M00868.
Step 7: Coproporphyrinogen III => Coproporphyrin III. Coproporphyrinogen III + 3 Oxygen <=> Coproporphyrin III + 3 Hydrogen peroxide (R04178, EC 1.3.3.15). Catalysed by protoporphyrinogen/coproporphyrinogen III oxidase: ppox.
Step 8: Coproporphyrin III => Fe-coproporphyrin III. Fe-coproporphyrin III + 2 H+ <=> Coproporphyrin III + Fe2+ (R11329, EC 4.99.1.9). Catalysed by protoporphyrin/coproporphyrin ferrochelatase: fech.
Step 9: Fe-coproporphyrin III => Heme. Reaction R11522. No gene is listed for this step.

## Lipoic acid biosynthesis, plants and bacteria, octanoyl-ACP => dihydrolipoyl-E2/H (module M00881, partly present)
Step 1: Octanoyl-[acp] => [Lipoyl-carrier protein E2]-N6-octanoyl-L-lysine. Octanoyl-[acp] + Lipoyl-carrier protein E2 <=> [Lipoyl-carrier protein E2]-N6-octanoyl-L-lysine + Acyl-carrier protein (R12427, EC 2.3.1.181). Catalysed by lipoyltransferase 1: lipt1 (137177016).
Step 2: [Lipoyl-carrier protein E2]-N6-octanoyl-L-lysine => Enzyme N6-(dihydrolipoyl)lysine. [Lipoyl-carrier protein E2]-N6-octanoyl-L-lysine + [Fe-S] cluster scaffold protein carrying a [4Fe-4S]2+ cluster + 2 S-Adenosyl-L-methionine + 2 Reduced [2Fe-2S] ferredoxin + 8 H+ <=> Enzyme N6-(dihydrolipoyl)lysine + [Fe-S] cluster scaffold protein + 2 Hydrogen sulfide + 4 Fe2+ + 2 L-Methionine + 2 5'-Deoxyadenosine + 2 Oxidized [2Fe-2S] ferredoxin (R12423, EC 2.8.1.8). Catalysed by lipoyl synthase: lias (137179716).
Step 3: From the substrate of step 1: Octanoyl-[acp] => [Glycine cleavage system H]-N6-octanoyl-L-lysine. Reaction R12428. No gene is listed for this step.
Step 4: [Glycine cleavage system H]-N6-octanoyl-L-lysine => Dihydrolipoylprotein. [Glycine cleavage system H]-N6-octanoyl-L-lysine + [Fe-S] cluster scaffold protein carrying a [4Fe-4S]2+ cluster + 2 S-Adenosyl-L-methionine + 2 Reduced [2Fe-2S] ferredoxin + 8 H+ <=> Dihydrolipoylprotein + [Fe-S] cluster scaffold protein + 2 Hydrogen sulfide + 4 Fe2+ + 2 L-Methionine + 2 5'-Deoxyadenosine + 2 Oxidized [2Fe-2S] ferredoxin (R12424, EC 2.8.1.8). Catalysed by lipoyl synthase: lias.

## C1-unit interconversion, eukaryotes (module M00141, partly present)
Step 1: Tetrahydrofolate => 5,10-Methylenetetrahydrofolate. 5,10-Methylenetetrahydrofolate + Glycine + H2O <=> Tetrahydrofolate + L-Serine (R00945, EC 2.1.2.1). Catalysed by glycine hydroxymethyltransferase: shmt2 (137181268), 137184259, shmt1 (137200928).
Step 2: 5,10-Methylenetetrahydrofolate <=> 5,10-Methenyltetrahydrofolate. Reaction R01220 or R01218. No gene is listed for this step.
Step 3: 5,10-Methenyltetrahydrofolate <=> 10-Formyltetrahydrofolate. Reaction R01655. No gene is listed for this step.
Step 4: 10-Formyltetrahydrofolate => Tetrahydrofolate. Tetrahydrofolate + Formate + ATP <=> ADP + Orthophosphate + 10-Formyltetrahydrofolate (R00943, EC 6.3.4.3). Catalysed by monofunctional C1-tetrahydrofolate synthase, mitochondrial: mthfd1l (137168949).

## Further reactions
  L-Glutamate => L-Glutamyl-tRNA(Glu). tRNA(Glu) + L-Glutamate + ATP <=> L-Glutamyl-tRNA(Glu) + Diphosphate + AMP (R05578, EC 6.1.1.17). Catalysed by glutamyl-tRNA synthetase: ears2 (137180071); bifunctional glutamyl/prolyl-tRNA synthetase: eprs1 (137186935).
  Malonyl-[acp] methyl ester => 3-Ketoglutaryl-[acp] methyl ester. Malonyl-[acp] methyl ester + Malonyl-[acyl-carrier protein] <=> 3-Ketoglutaryl-[acp] methyl ester + CO2 + Acyl-carrier protein (R10115, EC 2.3.1.179). Catalysed by 3-oxoacyl-[acyl-carrier-protein] synthase II: oxsm (137198030).
  Glutaryl-[acp] methyl ester => 3-Ketopimeloyl-[acp] methyl ester. Glutaryl-[acp] methyl ester + Malonyl-[acyl-carrier protein] <=> 3-Ketopimeloyl-[acp] methyl ester + CO2 + Acyl-carrier protein (R10119, EC 2.3.1.179). Catalysed by 3-oxoacyl-[acyl-carrier-protein] synthase II: oxsm.
  Riboflavin => FMN. ATP + Riboflavin <=> ADP + FMN (R00549, EC 2.7.1.26). Catalysed by riboflavin kinase: rfk (137197767).
  FMN => FAD. ATP + FMN <=> Diphosphate + FAD (R00161, EC 2.7.7.2). Catalysed by FAD synthetase: flad1 (137191404).
  Cob(II)yrinate a,c diamide => Adenosyl cobyrinate a,c diamide. 2 ATP + 2 Cob(II)yrinate a,c diamide + [Reduced NADPH---hemoprotein reductase] <=> 2 Triphosphate + 2 Adenosyl cobyrinate a,c diamide + [Oxidized NADPH---hemoprotein reductase] (R12184, EC 2.5.1.17). Catalysed by cob(I)alamin adenosyltransferase: mmab (137196671).
  D-Mannose 6-phosphate <=> D-Mannose 1-phosphate (R01818, EC 5.4.2.8). Catalysed by phosphomannomutase: pmm2 (137179613), pmm1 (137201366).
  D-Mannose 1-phosphate => GDP-mannose. GTP + D-Mannose 1-phosphate <=> Diphosphate + GDP-mannose (R00885, EC 2.7.7.13). Catalysed by mannose-1-phosphate guanylyltransferase: gmppb (137181049), gmppaa (137192478).
  Dihydropteroate => Dihydrofolate. ATP + Dihydropteroate + L-Glutamate <=> ADP + Orthophosphate + Dihydrofolate (R02237, EC 6.3.2.17). Catalysed by folylpolyglutamate synthase: 137170485.
  Dihydrofolate <=> Tetrahydrofolate. Tetrahydrofolate + NAD+ <=> Dihydrofolate + NADH + H+ (R00936, EC 1.5.1.3). Catalysed by dihydrofolate reductase: zgc:153031 (137182765), dhfr (137190770).
  Dihydrofolate <=> Tetrahydrofolate. Tetrahydrofolate + NADP+ <=> Dihydrofolate + NADPH + H+ (R00939, EC 1.5.1.3). Catalysed by dihydrofolate reductase: zgc:153031, dhfr.
  2-Oxo-3-hydroxy-4-phosphobutanoate <=> O-Phospho-4-hydroxy-L-threonine. O-Phospho-4-hydroxy-L-threonine + 2-Oxoglutarate <=> 2-Oxo-3-hydroxy-4-phosphobutanoate + L-Glutamate (R05085, EC 2.6.1.52). Catalysed by phosphoserine aminotransferase: psat1 (137200461).
  Pyridoxine phosphate => Pyridoxal phosphate. Pyridoxine phosphate + Oxygen <=> Hydrogen peroxide + Pyridoxal phosphate (R00278, EC 1.4.3.5). Catalysed by pyridoxamine 5'-phosphate oxidase: pnpo (137171653).
  Thiamin monophosphate => Thiamine. Thiamin monophosphate + H2O <=> Thiamine + Orthophosphate (R02135, EC 3.1.3.1). Catalysed by alkaline phosphatase: alpl (137181122), alp3 (137185694), 137187659, alpi.1 (137187660).
  Thiamine => Thiamin diphosphate. ATP + Thiamine <=> AMP + Thiamin diphosphate (R00619, EC 2.7.6.2). Catalysed by thiamine pyrophosphokinase: tpk1 (137173022).
  L-Valine <=> 3-Methyl-2-oxobutanoic acid. L-Valine + 2-Oxoglutarate <=> 3-Methyl-2-oxobutanoic acid + L-Glutamate (R01214, EC 2.6.1.42). Catalysed by branched-chain amino acid aminotransferase: bcat2 (137167860), bcat1 (137176271).
  3-Aminopropanal => beta-Alanine. 3-Aminopropanal + NAD+ + H2O <=> beta-Alanine + NADH + H+ (R00904, EC 1.2.1.3). Catalysed by aldehyde dehydrogenase (NAD+): aldh16a1 (137168488), 137185612, 137185613, 137192016, aldh3a2b (137195772).
  Dihydrolipoylprotein => Enzyme N6-(dihydrolipoyl)lysine. Dihydrolipoylprotein + Lipoyl-carrier protein E2 <=> Glycine cleavage system H + Enzyme N6-(dihydrolipoyl)lysine (R12432, EC 2.3.1.204). Catalysed by lipoyltransferase 1: lipt1.
  L-Glutamate => gamma-L-Glutamyl-L-cysteine. ATP + L-Glutamate + L-Cysteine <=> ADP + Orthophosphate + gamma-L-Glutamyl-L-cysteine (R00894, EC 6.3.2.2). Catalysed by glutamate---cysteine ligase catalytic subunit: gclc (137196939); glutamate---cysteine ligase regulatory subunit: gclm (137187824).
  7,8-Dihydroneopterin 3'-triphosphate => 7,8-Dihydroneopterin. 7,8-Dihydroneopterin 3'-triphosphate + 3 H2O <=> 7,8-Dihydroneopterin + 3 Orthophosphate (R04620, EC 3.1.3.1). Catalysed by alkaline phosphatase: alpl, alp3, 137187659, alpi.1.
  Phylloquinol => Vitamin K1 epoxide. Gla protein + Vitamin K1 epoxide + H2O <=> Gla protein precursor + Phylloquinol + CO2 + Oxygen (R05144, EC 4.1.1.90). Catalysed by vitamin K-dependent gamma-carboxylase: ggcx (137170367).
  Vitamin K1 epoxide => Phylloquinone. Phylloquinone + Oxidized dithiothreitol + H2O <=> Vitamin K1 epoxide + Dithiothreitol (R03511, EC 1.17.4.4). Catalysed by vitamin-K-epoxide reductase (warfarin-sensitive): vkorc1 (137171643), vkorc1l1 (137195279).
  Phylloquinone => Phylloquinol. Phylloquinone + NADH + H+ <=> Phylloquinol + NAD+ (R03816, EC 1.6.5.2). Catalysed by NAD(P)H dehydrogenase (quinone): 137192785, nqo1 (137194023).
  Heme => Heme O. Heme + H2O + trans,trans-Farnesyl diphosphate <=> Heme O + Diphosphate (R07411, EC 2.5.1.141). Catalysed by heme o synthase: cox10 (137171534).
  Heme O => Heme A. Heme O + H2O + 2 Acceptor <=> Heme A + 2 Reduced acceptor (R07412, EC 1.17.99.9). Catalysed by heme a synthase: 137197012.
  GTP => 7,8-Dihydroneopterin 3'-triphosphate. GTP + H2O <=> 7,8-Dihydroneopterin 3'-triphosphate + Formate (R00424, EC 3.5.4.16). Catalysed by GTP cyclohydrolase IA: gch2 (137172333), 137187595.
  7,8-Dihydroneopterin 3'-triphosphate => 6-Pyruvoyltetrahydropterin. 7,8-Dihydroneopterin 3'-triphosphate <=> 6-Pyruvoyltetrahydropterin + Triphosphate (R04286, EC 4.2.3.12). Catalysed by 6-pyruvoyltetrahydropterin/6-carboxytetrahydropterin synthase: pts (137171976).
  6-Pyruvoyltetrahydropterin => Tetrahydrobiopterin. Tetrahydrobiopterin + 2 NADP+ <=> 6-Pyruvoyltetrahydropterin + 2 NADPH + 2 H+ (R08208, EC 1.1.1.153). Catalysed by sepiapterin reductase: spra (137170751), sprb (137172324).
  Menaquinol => 2,3-Epoxymenaquinone. 2,3-Epoxymenaquinone + Gla protein + H2O <=> Menaquinol + Gla protein precursor + CO2 + Oxygen (R09991, EC 4.1.1.90). Catalysed by vitamin K-dependent gamma-carboxylase: ggcx.
  2,3-Epoxymenaquinone => Menaquinone. 2,3-Epoxymenaquinone + Dithiothreitol <=> Menaquinone + Oxidized dithiothreitol + H2O (R09992, EC 1.17.4.4). Catalysed by vitamin-K-epoxide reductase (warfarin-sensitive): vkorc1, vkorc1l1.
  Menaquinone => Menaquinol. Menaquinone + H+ + NADH <=> Menaquinol + NAD+ (R02964, EC 1.6.5.2). Catalysed by NAD(P)H dehydrogenase (quinone): 137192785, nqo1.
  NAD+ => NADP+. ATP + NAD+ <=> ADP + NADP+ (R00104, EC 2.7.1.23). Catalysed by NAD+ kinase: nadk2 (137171368), nadka (137184173), nadkb (137194424).
  Dihydrofolate <=> Folate. Dihydrofolate + NAD+ <=> Folate + NADH + H+ (R02235, EC 1.5.1.3). Catalysed by dihydrofolate reductase: zgc:153031, dhfr.
  Folate => Tetrahydrofolate. Tetrahydrofolate + 2 NAD+ <=> Folate + 2 NADH + 2 H+ (R00937, EC 1.5.1.3). Catalysed by dihydrofolate reductase: zgc:153031, dhfr.
  Tetrahydrofolate <=> THF-L-glutamate. ATP + Tetrahydrofolate + L-Glutamate <=> ADP + Orthophosphate + THF-L-glutamate (R00942, EC 6.3.2.17). Catalysed by folylpolyglutamate synthase: 137170485.
  Folate => Tetrahydrofolate. Tetrahydrofolate + 2 NADP+ <=> Folate + 2 NADPH + 2 H+ (R00940, EC 1.5.1.3). Catalysed by dihydrofolate reductase: zgc:153031, dhfr.
  Dihydrofolate <=> Folate. Dihydrofolate + NADP+ <=> Folate + NADPH + H+ (R02236, EC 1.5.1.3). Catalysed by dihydrofolate reductase: zgc:153031, dhfr.
  Enzyme N6-(dihydrolipoyl)lysine <=> Enzyme N6-(lipoyl)lysine. Enzyme N6-(dihydrolipoyl)lysine + NAD+ <=> Enzyme N6-(lipoyl)lysine + NADH + H+ (R07618, EC 1.8.1.4). Catalysed by dihydrolipoyl dehydrogenase: dldh (137183621).
  beta-Carotene => Retinal. beta-Carotene + Oxygen <=> 2 Retinal (R00032, EC 1.13.11.63). Catalysed by beta-carotene 15,15'-dioxygenase: bco1 (137173545), bco1l (137177012).
  Pyridoxal <=> Pyridoxal phosphate. Pyridoxal phosphate + H2O <=> Pyridoxal + Orthophosphate (R00173, EC 3.1.3.74). Catalysed by pyridoxal phosphatase: pdxp (137199412); pyridoxal phosphate phosphatase PHOSPHO2: phospho2 (137187291).
  Pyridoxal <=> Pyridoxal phosphate. ATP + Pyridoxal <=> ADP + Pyridoxal phosphate (R00174, EC 2.7.1.35). Catalysed by pyridoxine kinase: 137192482, pdxkb (137197322).
  L-Methionine => S-Adenosyl-L-methionine. Orthophosphate + Diphosphate + S-Adenosyl-L-methionine <=> ATP + L-Methionine + H2O (R00177, EC 2.5.1.6). Catalysed by S-adenosylmethionine synthetase: mat2aa (137170580), mat2al (137171057), 137171680, mat2b (137196236), mat1a (137197056), mat2ab (137197286).
  Nicotinate => Nicotinate D-ribonucleotide. Nicotinate D-ribonucleotide + Diphosphate + ADP + Orthophosphate <=> Nicotinate + 5-Phospho-alpha-D-ribose 1-diphosphate + ATP + H2O + H+ (R01724, EC 6.3.4.21). Catalysed by nicotinate phosphoribosyltransferase: naprt (137187389).
  Cob(I)alamin => Cobamide coenzyme. ATP + Cob(I)alamin <=> Triphosphate + Cobamide coenzyme (R01492, EC 2.5.1.17). Catalysed by cob(I)alamin adenosyltransferase: mmab.
  Pyridoxine <=> Pyridoxine phosphate. ATP + Pyridoxine <=> ADP + Pyridoxine phosphate (R01909, EC 2.7.1.35). Catalysed by pyridoxine kinase: 137192482, pdxkb.
  Pyridoxine <=> Pyridoxine phosphate. Pyridoxine + Orthophosphate <=> Pyridoxine phosphate + H2O (R01911, EC 3.1.3.74). Catalysed by pyridoxal phosphatase: pdxp; pyridoxal phosphate phosphatase PHOSPHO2: phospho2.
  Retinol <=> Retinal. Retinol + NAD+ <=> Retinal + NADH + H+ (R02124, EC 1.1.1.105). Catalysed by all-trans-retinol dehydrogenase (NAD+): 137193549.
  L-Cysteine => [Enzyme]-S-sulfanylcysteine. [Enzyme]-cysteine + L-Cysteine <=> [Enzyme]-S-sulfanylcysteine + L-Alanine (R07460, EC 2.8.1.7). Catalysed by cysteine desulfurase: nfs1 (137181089).
  Retinol <=> Retinal. Retinol + NADP+ <=> Retinal + NADPH + H+ (R08379, EC 1.1.1.300). Catalysed by short-chain dehydrogenase/reductase 3: dhrs3b (137181116); retinol dehydrogenase 12: zgc:112332 (137173237), si:dkey-73n8.3 (137173238), rdh12l (137173373), si:ch211-107o10.3 (137184828), crdhl (137190704), rdh12 (137200015); retinol dehydrogenase 13: 137171986.
  7,8-Dihydrobiopterin => Tetrahydrobiopterin. Tetrahydrobiopterin + NADP+ <=> 7,8-Dihydrobiopterin + NADPH + H+ (R11765, EC 1.5.1.3). Catalysed by dihydrofolate reductase: zgc:153031, dhfr.
  THF-polyglutamate <=> THF-polyglutamate. ATP + THF-polyglutamate(n) + L-Glutamate <=> ADP + Orthophosphate + THF-polyglutamate(n+1) (R04241, EC 6.3.2.17). Catalysed by folylpolyglutamate synthase: 137170485.
  THF-polyglutamate => Tetrahydrofolate. THF-polyglutamate + (n-1) H2O <=> Tetrahydrofolate + (n-1) L-Glutamate (R04242, EC 3.4.19.9). Catalysed by gamma-glutamyl hydrolase: zgc:171566 (137180977).

## Modules complete in this genome
  Ubiquinone biosynthesis, eukaryotes, 4-hydroxybenzoate + polyprenyl-PP => ubiquinone (M00128)
  Adenine ribonucleotide biosynthesis, IMP => ADP,ATP (M00049)
  Pyrimidine ribonucleotide biosynthesis, UMP => UDP/UTP,CDP/CTP (M00052)
  Coenzyme A biosynthesis, pantothenate => CoA (M00120)
  Heme biosynthesis, animals and fungi, glycine => heme (M00868)
  Tetrahydrobiopterin biosynthesis, GTP => BH4 (M00842)
  Molybdenum cofactor biosynthesis, GTP => molybdenum cofactor (M00880)
  NAD biosynthesis, tryptophan => quinolinate => NAD (M00912)
